One subsystem of Sinorhizobium_meliloti_1021_SEED_model (yw595/SEED), a genome-scale metabolic model of Sinorhizobium meliloti 1021: 9 reactions and 10 genes.

1. N2-Acetyl-L-ornithine:2-oxoglutarate aminotransferase, EC 2.6.1.11
   2-Oxoglutarate + N-Acetylornithine ⇌ L-Glutamate + 2-Acetamido-5-oxopentanoate  (cytosol)
   Genes: peg.1811

2. Acetyl-CoA:L-glutamate N-acetyltransferase, EC 2.3.1.1
   Acetyl-CoA + L-Glutamate → CoA + H+ + N-Acetyl-L-glutamate  (cytosol)
   Genes: peg.3919

3. N2-Acetyl-L-ornithine:L-glutamate N-acetyltransferase, EC 2.3.1.35
   L-Glutamate + N-Acetylornithine ⇌ Ornithine + N-Acetyl-L-glutamate  (cytosol)
   Genes: peg.3919

4. Carbamoyl-phosphate:L-ornithine carbamoyltransferase, EC 2.1.3.3
   Ornithine + Carbamoylphosphate → Phosphate + 2 H+ + Citrulline  (cytosol)
   Genes: (peg.1812) or (peg.368)

5. L-Citrulline:L-aspartate ligase (AMP-forming), EC 6.3.4.5
   ATP + L-Aspartate + Citrulline ⇌ PPi + AMP + L-Argininosuccinate  (cytosol)
   Genes: peg.4503

6. N-(L-Argininosuccinate) arginie-lyase, EC 4.3.2.1
   L-Argininosuccinate ⇌ L-Arginine + Fumarate  (cytosol)
   Genes: peg.3941

7. N2-Acetyl-L-ornithine amidohydrolase, EC 3.5.1.16
   H2O + N-Acetylornithine ⇌ Acetate + Ornithine  (cytosol)
   Genes: peg.1012

8. ATP:N-acetyl-L-glutamate 5-phosphotransferase, EC 2.7.2.8
   ATP + H+ + N-Acetyl-L-glutamate ⇌ ADP + n-acetylglutamyl-phosphate  (cytosol)
   Genes: (peg.1733) or (peg.4468)

9. N-Acetyl-L-glutamate-5-semialdehyde:NADP+ 5-oxidoreductase, EC 1.2.1.38
   NADPH + n-acetylglutamyl-phosphate → NADP + Phosphate + 2-Acetamido-5-oxopentanoate  (cytosol)
   Genes: peg.2534

Subsystem: Arginine Biosynthesis